Pathway: Benzoate degradation - Helicobacter pylori oki112
KEGG pathway hpyc00362
Organism: Helicobacter pylori oki112 (Prokaryotes > Bacteria > Campylobacterota > Helicobacter)
Genes are placed on KEGG's reference pathway by orthology. The organism may not use every step.
Class: Metabolism > Xenobiotics biodegradation and metabolism

[Reactions]
2-Hydroxymuconate <=> gamma-Oxalocrotonate (R03966, EC 5.3.2.6). Catalysed by 4-oxalocrotonate tautomerase: HPOKI112_04865.
Acetoacetyl-CoA => Acetyl-CoA. 2 Acetyl-CoA <=> CoA + Acetoacetyl-CoA (R00238, EC 2.3.1.9). Catalysed by acetyl-CoA C-acetyltransferase: HPOKI112_03590.
